Organism: Bos taurus
Category: Metabolic

Reactions
1. NADH + Dihydroxyacetone phosphate + Hydrogen Ion => NAD + Glycerol 3-phosphate; catalysed by Glycerol-3-phosphate dehydrogenase [NAD(+)], cytoplasmic (GPD1)
2. Octanoyl-CoA + Glycerol 3-phosphate => Coenzyme A + LPA(8:0/0:0); catalysed by Dihydroxyacetone phosphate acyltransferase (GNPAT)
3. Transport: LPA(8:0/0:0) [Mitochondrial Outer Membrane] => LPA(8:0/0:0) [Endoplasmic Reticulum Membrane]
4. LPA(8:0/0:0) + Nonadecanoyl-CoA => Coenzyme A + PA(8:0/19:0); catalysed by 1-acyl-sn-glycerol-3-phosphate acyltransferase alpha (AGPAT1)
5. Water + PA(8:0/19:0) => DG(8:0/19:0/0:0) + Phosphate; catalysed by Lipin 1 (LPIN1)
6. Isopentadecanoyl-CoA + DG(8:0/19:0/0:0) => Coenzyme A + TG(8:0/19:0/i-15:0); catalysed by Diacylglycerol O-acyltransferase 1 (DGAT1)

Linked pathways
Glycolysis via Dihydroxyacetone phosphate

Proteins
Glycerol-3-phosphate dehydrogenase [NAD(+)], cytoplasmic (GPD1, Q5EA88); Dihydroxyacetone phosphate acyltransferase (GNPAT, A4IF87); Lipin 1 (LPIN1, E1BPE8); Diacylglycerol O-acyltransferase 1 (DGAT1, Q8MK44); 1-acyl-sn-glycerol-3-phosphate acyltransferase alpha (AGPAT1, Q95JH2)

Metabolites
Coenzyme A; DG(8:0/19:0/0:0); Dihydroxyacetone phosphate; Glycerol 3-phosphate; Hydrogen Ion; Isopentadecanoyl-CoA; LPA(8:0/0:0); NAD; NADH; Nonadecanoyl-CoA; Octanoyl-CoA; PA(8:0/19:0); Phosphate; TG(8:0/19:0/i-15:0); Water

Summary
A triglyceride (TG, triacylglycerol, TAG, or triacylglyceride) is an ester derived from glycerol and three fatty acids. Triglycerides are the main constituents of body fat in humans and other animals, as well as vegetable fat. They are also present in the blood to enable the bidirectional transference of adipose fat and blood glucose from the liver, and are a major component of human skin oils (Wikipedia). De novo biosynthesis of triglycerides is also known as the phosphatidic acid pathway, and it is mainly associated with the liver and adipose tissue. All membrane-localized enzymes are coloured dark green in the image. First, dihydroxyacetone phosphate (or glycerone phosphate) from glycolysis is used by the cytosolic enzyme glycerol-3-phosphate dehydrogenase [NAD(+)] to synthesize sn-glycerol 3-phosphate. Second, the mitochondrial outer membrane enzyme glycerol-3-phosphate acyltransferase esterifies an acyl-group to the sn-1 position of sn-glycerol 3-phosphate to form 1-acyl-sn-glycerol 3-phosphate (lysophosphatidic acid or LPA). The next three steps are localized to the endoplasmic reticulum membrane. The enzyme 1-acyl-sn-glycerol-3-phosphate acyltransferase converts LPA into phosphatidic acid (1,2-diacyl-sn-glycerol 3-phosphate) by esterifying an acyl-group to the sn-2 position of the glycerol backbone. Next, magnesium-dependent phosphatidate phosphatase catalyzes the conversion of phosphatidic acid into diacylglycerol. Last, the enzyme diacylglycerol O-acyltransferase synthesizes triacylglycerol from diacylglycerol and a fatty acyl-CoA.

Pathway: De Novo Triacylglycerol Biosynthesis TG(8:0/19:0/i-15:0) (SMP0110191, PW111234)